Pathway: Nucleotide metabolism - Janthinobacterium tructae
KEGG pathway jas01232
Organism: Janthinobacterium tructae (Prokaryotes > Bacteria > Betaproteobacteria > Janthinobacterium)
The steps and any description are KEGG's general ones. This genome's genes are matched to them by orthology.
Class: Pathway map

Deoxyribonucleotide biosynthesis, ADP/GDP/CDP/UDP => dATP/dGTP/dCTP/dUTP (module M00053, complete in this genome):
1. ADP => dADP. dADP + Thioredoxin disulfide + H2O <=> Thioredoxin + ADP (R02017, EC 1.17.4.1). Catalysed by ribonucleoside-diphosphate reductase alpha chain: FJQ89_14705; ribonucleoside-diphosphate reductase beta chain: FJQ89_14700.
2. dADP <=> dATP. ATP + dADP <=> ADP + dATP (R01137, EC 2.7.4.6). Catalysed by nucleoside-diphosphate kinase: FJQ89_11065.
3. New starting compound: GDP => dGDP. dGDP + Thioredoxin disulfide + H2O <=> GDP + Thioredoxin (R02019, EC 1.17.4.1). Catalysed by ribonucleoside-diphosphate reductase alpha chain: FJQ89_14705; ribonucleoside-diphosphate reductase beta chain: FJQ89_14700.
4. dGDP <=> dGTP. ATP + dGDP <=> ADP + dGTP (R01857, EC 2.7.4.6). Catalysed by nucleoside-diphosphate kinase: FJQ89_11065.
5. New starting compound: CDP => dCDP. dCDP + Thioredoxin disulfide + H2O <=> Thioredoxin + CDP (R02024, EC 1.17.4.1). Catalysed by ribonucleoside-diphosphate reductase alpha chain: FJQ89_14705; ribonucleoside-diphosphate reductase beta chain: FJQ89_14700.
6. dCDP <=> dCTP. ATP + dCDP <=> ADP + dCTP (R02326, EC 2.7.4.6). Catalysed by nucleoside-diphosphate kinase: FJQ89_11065.
7. New starting compound: UDP <=> dUDP. dUDP + Thioredoxin disulfide + H2O <=> Thioredoxin + UDP (R02018, EC 1.17.4.1). Catalysed by ribonucleoside-diphosphate reductase alpha chain: FJQ89_14705; ribonucleoside-diphosphate reductase beta chain: FJQ89_14700.
8. dUDP <=> dUTP. ATP + dUDP <=> ADP + dUTP (R02331, EC 2.7.4.6). Catalysed by nucleoside-diphosphate kinase: FJQ89_11065.

Pyrimidine deoxyribonucleotide biosynthesis, UDP => dTTP (module M00938, complete in this genome):
1. UDP <=> dUDP. Reaction R02018 (FJQ89_14705, FJQ89_14700), as in step 7 of module M00053.
2. dUDP <=> dUTP. Reaction R02331 (FJQ89_11065), as in step 8 of module M00053.
3. dUTP => dUMP. dUTP + H2O <=> dUMP + Diphosphate (R02100, EC 3.6.1.23). Catalysed by dUTP diphosphatase: FJQ89_12910.
4. dUMP => dTMP. dUMP + 5,10-Methylenetetrahydrofolate <=> Dihydrofolate + dTMP (R02101, EC 2.1.1.45). Catalysed by thymidylate synthase: FJQ89_07600.
5. dTMP => dTDP. ATP + dTMP <=> ADP + dTDP (R02094, EC 2.7.4.9). Catalysed by dTMP kinase: FJQ89_05320.
6. dTDP <=> dTTP. ATP + dTDP <=> ADP + dTTP (R02093, EC 2.7.4.6). Catalysed by nucleoside-diphosphate kinase: FJQ89_11065.

Guanine ribonucleotide biosynthesis, IMP => GDP,GTP (module M00050, complete in this genome):
1. IMP => Xanthosine 5'-phosphate. IMP + NAD+ + H2O <=> Xanthosine 5'-phosphate + NADH + H+ (R01130, EC 1.1.1.205). Catalysed by IMP dehydrogenase: guaB (FJQ89_02690).
2. Xanthosine 5'-phosphate => GMP. ATP + Xanthosine 5'-phosphate + Ammonia <=> AMP + Diphosphate + GMP (R01230, EC 6.3.5.2). Catalysed by GMP synthase (glutamine-hydrolysing): guaA (FJQ89_02695). Alternatively: ATP + Xanthosine 5'-phosphate + L-Glutamine + H2O <=> AMP + Diphosphate + GMP + L-Glutamate (R01231, EC 6.3.5.2). Catalysed by GMP synthase (glutamine-hydrolysing): guaA.
3. GMP <=> GDP. ATP + GMP <=> ADP + GDP (R00332, EC 2.7.4.8). Catalysed by guanylate kinase: FJQ89_12450.
4. GDP <=> GTP. ATP + GDP <=> ADP + GTP (R00330, EC 2.7.4.6). Catalysed by nucleoside-diphosphate kinase: FJQ89_11065.

Pyrimidine ribonucleotide biosynthesis, UMP => UDP/UTP,CDP/CTP (module M00052, complete in this genome):
1. UMP <=> UDP. ATP + UMP <=> ADP + UDP (R00158, EC 2.7.4.22). Catalysed by uridylate kinase: FJQ89_02175.
2. UDP <=> UTP. ATP + UDP <=> ADP + UTP (R00156, EC 2.7.4.6). Catalysed by nucleoside-diphosphate kinase: FJQ89_11065.
3. UTP => CTP. ATP + UTP + Ammonia <=> ADP + Orthophosphate + CTP (R00571, EC 6.3.4.2). Catalysed by CTP synthase: FJQ89_12155. Alternatively: ATP + UTP + L-Glutamine + H2O <=> ADP + Orthophosphate + CTP + L-Glutamate (R00573, EC 6.3.4.2). Catalysed by CTP synthase: FJQ89_12155.
4. CTP <=> CDP. ATP + CDP <=> ADP + CTP (R00570, EC 2.7.4.6). Catalysed by nucleoside-diphosphate kinase: FJQ89_11065.

Adenine ribonucleotide degradation, AMP => Urate (module M00958, complete in this genome):
1. AMP => IMP. Reaction R00181. No gene is listed for this step.
2. IMP => Inosine. IMP + H2O <=> Inosine + Orthophosphate (R01126, EC 3.1.3.5). Catalysed by 5'-nucleotidase: FJQ89_08100, FJQ89_22930; 5'/3'-nucleotidase: surE (FJQ89_11115).
3. From the substrate of step 1: AMP => Adenosine. AMP + H2O <=> Adenosine + Orthophosphate (R00183, EC 3.1.3.5). Catalysed by 5'-nucleotidase: FJQ89_08100, FJQ89_22930; 5'/3'-nucleotidase: surE.
4. Adenosine => Inosine. Adenosine + H2O <=> Inosine + Ammonia (R01560, EC 3.5.4.4). Catalysed by adenosine deaminase: FJQ89_22920; purine-nucleoside/S-methyl-5'-thioadenosine phosphorylase / adenosine deaminase: pgeF (FJQ89_08175).
5. Inosine <=> Hypoxanthine. Inosine + Orthophosphate <=> Hypoxanthine + alpha-D-Ribose 1-phosphate (R01863, EC 2.4.2.1). Catalysed by purine-nucleoside phosphorylase: xapA (FJQ89_22990); purine-nucleoside/S-methyl-5'-thioadenosine phosphorylase / adenosine deaminase: pgeF; purine/pyrimidine-nucleoside phosphorylase: FJQ89_25500.
6. Hypoxanthine => Xanthine. Hypoxanthine + NAD+ + H2O <=> Xanthine + NADH + H+ (R01768, EC 1.17.1.4). Catalysed by xanthine dehydrogenase YagR molybdenum-binding subunit: FJQ89_03180; xanthine dehydrogenase YagS FAD-binding subunit: FJQ89_03175; xanthine dehydrogenase small subunit: xdhA (FJQ89_22900); xanthine dehydrogenase large subunit: xdhB (FJQ89_22905); xanthine dehydrogenase YagT iron-sulfur-binding subunit: paoA (FJQ89_03170).
7. Xanthine => Urate. Xanthine + NAD+ + H2O <=> Urate + NADH + H+ (R02103, EC 1.17.1.4). Catalysed by xanthine dehydrogenase YagR molybdenum-binding subunit: FJQ89_03180; xanthine dehydrogenase YagS FAD-binding subunit: FJQ89_03175; xanthine dehydrogenase small subunit: xdhA; xanthine dehydrogenase large subunit: xdhB; xanthine dehydrogenase YagT iron-sulfur-binding subunit: paoA.

Adenine ribonucleotide biosynthesis, IMP => ADP,ATP (module M00049, complete in this genome):
1. IMP => N6-(1,2-Dicarboxyethyl)-AMP. GTP + IMP + L-Aspartate <=> GDP + Orthophosphate + N6-(1,2-Dicarboxyethyl)-AMP (R01135, EC 6.3.4.4). Catalysed by adenylosuccinate synthase: FJQ89_10995.
2. N6-(1,2-Dicarboxyethyl)-AMP => AMP. N6-(1,2-Dicarboxyethyl)-AMP <=> Fumarate + AMP (R01083, EC 4.3.2.2). Catalysed by adenylosuccinate lyase: purB (FJQ89_16625).
3. AMP <=> ADP. ATP + AMP <=> 2 ADP (R00127, EC 2.7.4.3). Catalysed by adenylate kinase: FJQ89_24930.
4. ADP <=> ATP. ATP + NDP <=> ADP + Nucleoside triphosphate (R00331, EC 2.7.4.6). Catalysed by nucleoside-diphosphate kinase: FJQ89_11065.

Guanine ribonucleotide degradation, GMP => Urate (module M00959, complete in this genome):
1. GMP => Guanosine. GMP + H2O <=> Guanosine + Orthophosphate (R01227, EC 3.1.3.5). Catalysed by 5'-nucleotidase: FJQ89_08100, FJQ89_22930; 5'/3'-nucleotidase: surE.
2. Guanosine <=> Guanine. Guanosine + Orthophosphate <=> Guanine + alpha-D-Ribose 1-phosphate (R02147, EC 2.4.2.1). Catalysed by purine-nucleoside phosphorylase: xapA; purine-nucleoside/S-methyl-5'-thioadenosine phosphorylase / adenosine deaminase: pgeF; purine/pyrimidine-nucleoside phosphorylase: FJQ89_25500.
3. Guanine => Xanthine. Guanine + H2O <=> Xanthine + Ammonia (R01676, EC 3.5.4.3). Catalysed by guanine deaminase: guaD (FJQ89_22915).
4. Xanthine => Urate. Reaction R02103 (FJQ89_03180, FJQ89_03175, xdhA, xdhB, paoA), as in step 7 of module M00958.

Further reactions:
  AMP => Adenine. AMP + H2O <=> Adenine + D-Ribose 5-phosphate (R00182, EC 3.2.2.4). Catalysed by AMP nucleosidase: FJQ89_11945; pyrimidine/purine-5'-nucleotide nucleosidase: FJQ89_08000.
  Adenine => Hypoxanthine. Adenine + H2O <=> Hypoxanthine + Ammonia (R01244, EC 3.5.4.2). Catalysed by adenine deaminase: FJQ89_12845.
  Hypoxanthine => IMP. IMP + Diphosphate <=> Hypoxanthine + 5-Phospho-alpha-D-ribose 1-diphosphate (R01132, EC 2.4.2.8). Catalysed by hypoxanthine phosphoribosyltransferase: FJQ89_18960.
  dGTP => Deoxyguanosine. dGTP + H2O <=> Deoxyguanosine + Triphosphate (R01856, EC 3.1.5.1). Catalysed by dGTPase: FJQ89_20455.
  dGMP => Deoxyguanosine. dGMP + H2O <=> Deoxyguanosine + Orthophosphate (R01968, EC 3.1.3.5, 3.1.3.89). Catalysed by 5'-nucleotidase: FJQ89_08100, FJQ89_22930; 5'/3'-nucleotidase: surE; 5'-nucleotidase: FJQ89_09440.
  Deoxyguanosine <=> Guanine. Deoxyguanosine + Orthophosphate <=> Guanine + 2-Deoxy-D-ribose 1-phosphate (R01969, EC 2.4.2.1). Catalysed by purine-nucleoside phosphorylase: xapA.
  Guanine => GMP. GMP + Diphosphate <=> Guanine + 5-Phospho-alpha-D-ribose 1-diphosphate (R01229, EC 2.4.2.8). Catalysed by hypoxanthine phosphoribosyltransferase: FJQ89_18960.
  dGMP <=> dGDP. ATP + dGMP <=> ADP + dGDP (R02090, EC 2.7.4.8). Catalysed by guanylate kinase: FJQ89_12450.
  CMP => Cytosine. CMP + H2O <=> Cytosine + D-Ribose 5-phosphate (R00510, EC 3.2.2.10). Catalysed by pyrimidine/purine-5'-nucleotide nucleosidase: FJQ89_08000.
  Cytosine => Uracil. Cytosine + H2O <=> Uracil + Ammonia (R00974, EC 3.5.4.1). Catalysed by cytosine/creatinine deaminase: FJQ89_13475.
  Uracil => UMP. UMP + Diphosphate <=> Uracil + 5-Phospho-alpha-D-ribose 1-diphosphate (R00966, EC 2.4.2.9). Catalysed by uracil phosphoribosyltransferase: FJQ89_07470; pyrimidine operon attenuation protein / uracil phosphoribosyltransferase: pyrR (FJQ89_14545).
  UMP => Uridine. UMP + H2O <=> Uridine + Orthophosphate (R00963, EC 3.1.3.5). Catalysed by 5'-nucleotidase: FJQ89_08100, FJQ89_22930; 5'/3'-nucleotidase: surE.
  Uridine => UMP. ATP + Uridine <=> ADP + UMP (R00964, EC 2.7.1.48). Catalysed by uridine kinase: FJQ89_00125.
  UMP => Uracil. UMP + H2O <=> Uracil + D-Ribose 5-phosphate (R12955, EC 3.2.2.10). Catalysed by pyrimidine/purine-5'-nucleotide nucleosidase: FJQ89_08000.
  Uridine => UMP. GTP + Uridine <=> GDP + UMP (R00968, EC 2.7.1.48). Catalysed by uridine kinase: FJQ89_00125.
  Uridine <=> Uracil. Uridine + Orthophosphate <=> Uracil + alpha-D-Ribose 1-phosphate (R01876, EC 2.4.2.2). Catalysed by purine/pyrimidine-nucleoside phosphorylase: FJQ89_25500.
  CMP => Cytidine. CMP + H2O <=> Cytidine + Orthophosphate (R00511, EC 3.1.3.5). Catalysed by 5'-nucleotidase: FJQ89_08100, FJQ89_22930; 5'/3'-nucleotidase: surE.
  Cytidine => CMP. ATP + Cytidine <=> ADP + CMP (R00513, EC 2.7.1.48). Catalysed by uridine kinase: FJQ89_00125.
  CMP <=> CDP. ATP + CMP <=> ADP + CDP (R00512, EC 2.7.4.25). Catalysed by CMP/dCMP kinase: FJQ89_24650.
  Cytidine => CMP. GTP + Cytidine <=> GDP + CMP (R00517, EC 2.7.1.48). Catalysed by uridine kinase: FJQ89_00125.
  Cytidine => Uridine. Cytidine + H2O <=> Uridine + Ammonia (R01878, EC 3.5.4.5). Catalysed by cytidine deaminase: FJQ89_23015.
  Cytidine <=> Cytosine. Cytidine + Orthophosphate <=> Cytosine + alpha-D-Ribose 1-phosphate (R02296, EC 2.4.2.2). Catalysed by purine/pyrimidine-nucleoside phosphorylase: FJQ89_25500.
  dCTP => dCMP. dCTP + H2O <=> dCMP + Diphosphate (R01668, EC 3.6.1.12). Catalysed by dCTP diphosphatase: FJQ89_21230.
  dUMP => dUDP. ATP + dUMP <=> ADP + dUDP (R02098, EC 2.7.4.9). Catalysed by dTMP kinase: FJQ89_05320.
  dUMP => Deoxyuridine. dUMP + H2O <=> Deoxyuridine + Orthophosphate (R02102, EC 3.1.3.5, 3.1.3.89). Catalysed by 5'-nucleotidase: FJQ89_08100, FJQ89_22930; 5'/3'-nucleotidase: surE; 5'-nucleotidase: FJQ89_09440.
  Deoxyuridine => dUMP. ATP + Deoxyuridine <=> ADP + dUMP (R02099, EC 2.7.1.21). Catalysed by thymidine kinase: FJQ89_08470.
  dCMP => Deoxycytidine. dCMP + H2O <=> Deoxycytidine + Orthophosphate (R01664, EC 3.1.3.5, 3.1.3.89). Catalysed by 5'-nucleotidase: FJQ89_08100, FJQ89_22930; 5'/3'-nucleotidase: surE; 5'-nucleotidase: FJQ89_09440.
  dCMP <=> dCDP. ATP + dCMP <=> ADP + dCDP (R01665, EC 2.7.4.25). Catalysed by CMP/dCMP kinase: FJQ89_24650.
  Deoxycytidine => Deoxyuridine. Deoxycytidine + H2O <=> Deoxyuridine + Ammonia (R02485, EC 3.5.4.5). Catalysed by cytidine deaminase: FJQ89_23015.
  dCTP => dUTP. dCTP + H2O <=> dUTP + Ammonia (R02325, EC 3.5.4.13). Catalysed by dCTP deaminase: FJQ89_07745.
  dTMP => Thymidine. dTMP + H2O <=> Thymidine + Orthophosphate (R01569, EC 3.1.3.5, 3.1.3.89). Catalysed by 5'-nucleotidase: FJQ89_08100, FJQ89_22930; 5'/3'-nucleotidase: surE; 5'-nucleotidase: FJQ89_09440.
  Thymidine => dTMP. ATP + Thymidine <=> ADP + dTMP (R01567, EC 2.7.1.21). Catalysed by thymidine kinase: FJQ89_08470.
  dTMP => Thymine. dTMP + H2O <=> Thymine + 2-Deoxy-D-ribose 1-phosphate (R12956, EC 3.2.2.10). Catalysed by pyrimidine/purine-5'-nucleotide nucleosidase: FJQ89_08000.
  Thymidine <=> Thymine. Thymidine + Orthophosphate <=> Thymine + 2-Deoxy-D-ribose 1-phosphate (R01570, EC 2.4.2.2, 2.4.2.4). Catalysed by thymidine phosphorylase: FJQ89_02805, deoA (FJQ89_23010); purine/pyrimidine-nucleoside phosphorylase: FJQ89_25500.
  dTTP => dTMP. dTTP + H2O <=> dTMP + Diphosphate (R11323, EC 3.6.1.-). Catalysed by nucleoside triphosphate pyrophosphatase: FJQ89_13740.
  Adenosine <=> AMP. ATP + Adenosine <=> ADP + AMP (R00185, EC 2.7.1.20). Catalysed by adenosine kinase: FJQ89_14685.
  Adenosine <=> Adenine. Adenosine + Orthophosphate <=> Adenine + alpha-D-Ribose 1-phosphate (R01561, EC 2.4.2.1). Catalysed by purine-nucleoside phosphorylase: xapA; purine-nucleoside/S-methyl-5'-thioadenosine phosphorylase / adenosine deaminase: pgeF; purine/pyrimidine-nucleoside phosphorylase: FJQ89_25500.
  Xanthine => Xanthosine 5'-phosphate. Xanthosine 5'-phosphate + Diphosphate <=> Xanthine + 5-Phospho-alpha-D-ribose 1-diphosphate (R02142, EC 2.4.2.8). Catalysed by hypoxanthine phosphoribosyltransferase: FJQ89_18960.
  Xanthosine 5'-phosphate => Xanthosine. Xanthosine 5'-phosphate + H2O <=> Xanthosine + Orthophosphate (R02719, EC 3.1.3.5). Catalysed by 5'-nucleotidase: FJQ89_08100, FJQ89_22930; 5'/3'-nucleotidase: surE.
  Xanthosine <=> Xanthine. Xanthosine + Orthophosphate <=> Xanthine + alpha-D-Ribose 1-phosphate (R02297, EC 2.4.2.1). Catalysed by purine-nucleoside phosphorylase: xapA; purine/pyrimidine-nucleoside phosphorylase: FJQ89_25500.
  ATP => dATP. ATP + Formate <=> dATP + CO2 + H2O (R11634, EC 1.1.98.6). Catalysed by ribonucleoside-triphosphate reductase (formate): FJQ89_00310.
  GTP => dGTP. GTP + Formate <=> dGTP + CO2 + H2O (R11633, EC 1.1.98.6). Catalysed by ribonucleoside-triphosphate reductase (formate): FJQ89_00310.
  UTP => UMP. UTP + H2O <=> UMP + Diphosphate (R00662, EC 3.6.1.-). Catalysed by nucleoside triphosphate pyrophosphatase: FJQ89_13740; UTP pyrophosphatase: FJQ89_26905.
  UTP => dUTP. UTP + Formate <=> dUTP + CO2 + H2O (R11635, EC 1.1.98.6). Catalysed by ribonucleoside-triphosphate reductase (formate): FJQ89_00310.
  CTP => CMP. CTP + H2O <=> CMP + Diphosphate (R00515, EC 3.6.1.-). Catalysed by nucleoside triphosphate pyrophosphatase: FJQ89_13740.
  CTP => dCTP. CTP + Formate <=> dCTP + CO2 + H2O (R11636, EC 1.1.98.6). Catalysed by ribonucleoside-triphosphate reductase (formate): FJQ89_00310.
  XTP => Xanthosine 5'-phosphate. XTP + H2O <=> Xanthosine 5'-phosphate + Diphosphate (R02720, EC 3.6.1.66). Catalysed by XTP/dITP diphosphohydrolase: rdgB (FJQ89_12435).
  dIDP <=> dITP. ATP + dIDP <=> ADP + dITP (R03530, EC 2.7.4.6). Catalysed by nucleoside-diphosphate kinase: FJQ89_11065.
  dITP => 2'-Deoxyinosine 5'-phosphate. dITP + H2O <=> 2'-Deoxyinosine 5'-phosphate + Diphosphate (R03531, EC 3.6.1.66). Catalysed by XTP/dITP diphosphohydrolase: rdgB.
  2'-Deoxyinosine 5'-phosphate => Deoxyinosine. 2'-Deoxyinosine 5'-phosphate + H2O <=> Deoxyinosine + Orthophosphate (R12958, EC 3.1.3.5, 3.1.3.89). Catalysed by 5'-nucleotidase: FJQ89_08100, FJQ89_22930; 5'/3'-nucleotidase: surE; 5'-nucleotidase: FJQ89_09440.
  Deoxyinosine <=> Hypoxanthine. Deoxyinosine + Orthophosphate <=> Hypoxanthine + 2-Deoxy-D-ribose 1-phosphate (R02748, EC 2.4.2.1). Catalysed by purine-nucleoside phosphorylase: xapA.
  IDP <=> ITP. ATP + IDP <=> ADP + ITP (R00722, EC 2.7.4.6). Catalysed by nucleoside-diphosphate kinase: FJQ89_11065.
  dAMP <=> dADP. ATP + dAMP <=> ADP + dADP (R01547, EC 2.7.4.3). Catalysed by adenylate kinase: FJQ89_24930.
  dAMP => Deoxyadenosine. dAMP + H2O <=> Deoxyadenosine + Orthophosphate (R02088, EC 3.1.3.5, 3.1.3.89). Catalysed by 5'-nucleotidase: FJQ89_08100, FJQ89_22930; 5'/3'-nucleotidase: surE; 5'-nucleotidase: FJQ89_09440.
  Deoxyadenosine => Deoxyinosine. Deoxyadenosine + H2O <=> Deoxyinosine + Ammonia (R02556, EC 3.5.4.4). Catalysed by adenosine deaminase: FJQ89_22920.
  Deoxyadenosine <=> Adenine. Deoxyadenosine + Orthophosphate <=> Adenine + 2-Deoxy-D-ribose 1-phosphate (R02557, EC 2.4.2.1). Catalysed by purine-nucleoside phosphorylase: xapA.

Modules complete in this genome:
  Adenine ribonucleotide biosynthesis, IMP => ADP,ATP (M00049)
  Guanine ribonucleotide biosynthesis, IMP => GDP,GTP (M00050)
  Pyrimidine ribonucleotide biosynthesis, UMP => UDP/UTP,CDP/CTP (M00052)
  Deoxyribonucleotide biosynthesis, ADP/GDP/CDP/UDP => dATP/dGTP/dCTP/dUTP (M00053)
  Pyrimidine deoxyribonucleotide biosynthesis, UDP => dTTP (M00938)
  Guanine ribonucleotide degradation, GMP => Urate (M00959)
  Adenine ribonucleotide degradation, AMP => Urate (M00958)
